AGORA2 Streptococcus mutans U138: O-glycan degradation
Organism: Streptococcus mutans U138
5 reactions and 2 genes.

1. GD1b synthase (GD1BS)
   CMP-N-acetyl-beta-neuraminate(2-) + ganglioside GM1 ⇌ CMP + GD1b + proton  (cytosol)
   Genes: SMU60_RS05725

2. GD2 synthase (GD2S)
   N-Acetyl-D-galactosaminyl-1,4-beta-N-acetylneuraminyl-2,3-alpha-D- galactosyl-1,4-beta-D-glucosylceramide + CMP-N-acetyl-beta-neuraminate(2-) ⇌ CMP + GD2 + proton  (cytosol)
   Genes: SMU60_RS05725

3. GQ1 synthase (GQ1S)
   CMP-N-acetyl-beta-neuraminate(2-) + GT1a ⇌ CMP + GQ1 + proton  (cytosol)
   Genes: SMU60_RS05725

4. GT1b synthase (GT1BS)
   CMP-N-acetyl-beta-neuraminate(2-) + N-acetylneuraminosyl-D-galactosyl-N-acetyl-D-galactosaminyl-(N-acetylneuraminosyl)-D-galactosyl-D-glucosylceramide dianion ⇌ CMP + GT1b + proton  (cytosol)
   Genes: SMU60_RS05725

5. Sialidase, Cytosol (Neu2) (NEU23)
   GT1b + Water → N-acetylneuraminate + GD1b  (cytosol)
   Genes: SMU60_RS06730

Genes: SMU60_RS05725, SMU60_RS06730